iCZ870_CGXII (zhangxinyuya/ecCZ870): Valine, leucine and isoleucine biosynthesis
Organism: an organism or community that the file does not name
13 reactions and 9 genes.
The model file names no subsystems; reactions are grouped by the subsystem or pathway that their identifiers have in BiGG, VMH, KEGG or MetaCyc, so a group may be only a fragment of its pathway.

1. (2R,3S)-3-methylmalate:NAD+ oxidoreductase, EC 1.1.1.85
   NADH + CO2 + 2-Oxobutyrate <=> NAD + D-erythro-3-Methylmalate  (cytosol)

2. 3-Isopropylmalate hydro-lyase, EC 4.2.1.33
   3-Isopropylmalate <=> H2O + 2-Isopropylmaleate  (cytosol)
   Genes: leuD [CEY17_RS07105] and leuC [CEY17_RS07100]

3. 2-Isopropylmalate hydro-lyase, EC 4.2.1.33
   2-Isopropylmalate <=> H2O + 2-Isopropylmaleate  (cytosol)
   Genes: leuC [CEY17_RS07100] and leuD [CEY17_RS07105]

4. 3-Isopropylmalate:NAD+ oxidoreductase, EC 1.1.1.85
   NAD + 3-Isopropylmalate <=> NADH + H+ + 2-isopropyl-3-oxosuccinate  (cytosol)
   Genes: CEY17_RS06955

5. 2-Oxo-4-methyl-3-carboxypentanoate decarboxylation, EC 1.1.1.85
   H+ + 2-isopropyl-3-oxosuccinate => CO2 + 4MOP  (cytosol)

6. (R)-2,3-Dihydroxy-3-methylpentanoate:NADP+ oxidoreductase (isomerizing), EC 1.1.1.86
   NADP + 2,3-Dihydroxy-3-methylvalerate <=> NADPH + H+ + (R)-3-Hydroxy-3-methyl-2-oxopentanoate  (cytosol)
   Genes: ilvC [CEY17_RS06895]

7. (S)-2-Aceto-2-hydroxybutanoate:NADP+ oxidoreductase (isomerizing), EC 1.1.1.86
   2-Aceto-2-hydroxybutanoate <=> (R)-3-Hydroxy-3-methyl-2-oxopentanoate  (cytosol)
   Genes: ilvC [CEY17_RS06895]

8. (R)-2,3-Dihydroxy-3-methylpentanoate hydro-lyase_c0(ile), EC 4.2.1.9
   2,3-Dihydroxy-3-methylvalerate => H2O + 3MOP  (cytosol)
   Genes: ilvD [CEY17_RS06870]

9. (R)-2,3-Dihydroxy-3-methylbutanoate hydro-lyase(val,leu), EC 4.2.1.9
   (2R)-2,3-dihydroxy-3-methylbutanoate => H2O + 3-Methyl-2-oxobutanoate  (cytosol)
   Genes: ilvD [CEY17_RS06870]

10. acetyl-CoA:3-methyl-2-oxobutanoate C-acetyltransferase (thioester-hydrolysing, carboxymethyl-forming), EC 2.3.3.13
   H2O + Acetyl-CoA + 3-Methyl-2-oxobutanoate => CoA + H+ + 2-Isopropylmalate  (cytosol)
   Genes: leuA [CEY17_RS01490]

11. L-Valine:pyruvate aminotransferase, EC 2.6.1.66
   L-Alanine + 3-Methyl-2-oxobutanoate <=> Pyruvate + L-Valine  (cytosol)
   Genes: CEY17_RS13280

12. pyruvate:2-oxobutanoate acetaldehydetransferase (decarboxylating), EC 2.2.1.6
   Pyruvate + H+ + 2-Oxobutyrate => CO2 + 2-Aceto-2-hydroxybutanoate  (cytosol)
   Genes: CEY17_RS06885 and ilvN [CEY17_RS06890]

13. pyruvate:pyruvate acetaldehydetransferase (decarboxylating), EC 2.2.1.6
   2 Pyruvate + H+ => CO2 + (2S)-2-hydroxy-2-methyl-3-oxobutanoate  (cytosol)
   Genes: CEY17_RS06885 and ilvN [CEY17_RS06890]